One subsystem of Path2Models BMID000000141902, a genome-scale metabolic model of Methanococcus aeolicus (strain Nankai-3 / ATCC BAA-1280): 1 reaction and 13 genes.
The model assigns no subsystems; reactions are grouped by the KEGG pathway of their KEGG reaction, so a group may be only a fragment of its pathway. Arrows are two-way because the pipeline did not curate directions.

- 2,4-Diamino-6-nitrotoluene <-> 2,4-Diamino-6-hydroxylaminotoluene in the intracellular. R08034 (EC 1.12.7.2, 1.12.99.6, 1.2.7.1, 1.2.7.4, 1.2.99.2, 2.1.1.245), encoded by MAEO_RS02300 [Maeo_0462] or MAEO_RS02305 [Maeo_0463] or porA [Maeo_0464] or porB [Maeo_0465] or MAEO_RS06530 [Maeo_1281] or porD [Maeo_1282] or porA [Maeo_1283] or porB [Maeo_1284] or cdhD [Maeo_0210] or acsC [Maeo_0211] or cdhB [Maeo_0474] or cdhA [Maeo_0475] or acsB [Maeo_1171] or cdhA [Maeo_1174] or MAEO_RS06550 [Maeo_1285] or MAEO_RS06555 [Maeo_1286].

Subsystem: Nitrotoluene degradation